NAD metabolism in Streptococcus agalactiae GB00003
Subsystem of AGORA2 Streptococcus agalactiae GB00003, a genome-scale metabolic model of Streptococcus agalactiae GB00003, version 2.01. It holds 14 reactions and 16 genes.

- ATP + Nicotinamide adenine dinucleotide → ADP + proton + Nicotinamide adenine dinucleotide phosphate in the cytosol. NAD Kinase (EC 2.7.1.23), encoded by SAG0301_RS112715.
- dTTP + Nicotinamide adenine dinucleotide → dTDP + proton + Nicotinamide adenine dinucleotide phosphate in the cytosol. NAD kinase (dTTP) (EC 2.7.1.23), encoded by SAG0301_RS112715.
- ATP + proton + NMN → Nicotinamide adenine dinucleotide + Diphosphate in the cytosol. nicotinamide-nucleotide adenylyltransferase (EC 2.7.7.1, 2.7.7.18), encoded by SAG0301_RS114830.
- ADP + proton + NMN → ATP + N-Ribosylnicotinamide in the cytosol. NMN phosphatase (EC 3.1.3.2), encoded by SAG0301_RS112285.
- hydrogenphosphate + N-Ribosylnicotinamide ⇌ proton + Nicotinamide + alpha-D-Ribose 1-phosphate in the cytosol. Purine-Nucleoside Phosphorylase (EC 2.4.2.-, 2.4.2.1), encoded by (SAG0301_RS113155 or SAG0301_RS113165) or SAG0301_RS113165 or (deoD [WP_000022113.1] or WP_000173383.1).
- Water + Nicotinamide → Nicotinate + Ammonium in the cytosol. nicotinamidase (EC 3.5.1.19), encoded by SAG0301_RS114890.
- proton + Nicotinate + 5-Phospho-alpha-D-ribose 1-diphosphate → Nicotinate D-ribonucleotide + Diphosphate in the cytosol. NAPRTase (EC 2.4.2.11), encoded by QOR44_RS01680 [WP_000276183.1] or SAG0301_RS116515.
- ATP + proton + Nicotinate D-ribonucleotide → Deamino-NAD+ + Diphosphate in the cytosol. Nicotinate-Nucleotide Adenylyltransferase (EC 2.7.7.1, 2.7.7.18), encoded by 1154892.3.1451_4.peg.
- ATP + Deamino-NAD+ + Ammonium → AMP + proton + Nicotinamide adenine dinucleotide + Diphosphate in the cytosol. NAD synthase (nh3) (EC 6.3.1.5, 6.3.5.1), encoded by 1154892.3.1093.peg.
- ATP + Deamino-NAD+ + L-glutamine + Water → AMP + L-glutamate + proton + Nicotinamide adenine dinucleotide + Diphosphate in the cytosol. NAD Synthase (Glutamine-Hydrolysing) (EC 6.3.5.1), encoded by WP_001042263.1.
- 5,6-Dimethylbenzimidazole + Nicotinate D-ribonucleotide → N1-(5-Phospho-alpha-D-ribosyl)-5,6-dimethylbenzimidazole + proton + Nicotinate in the cytosol. Nicotinate-nucleotide dimethylbenzimidazole phosphoribosyltransferase (EC 2.4.2.21), no gene assigned.
- proton + Nicotinate + alpha-D-Ribose 1-phosphate ⇌ Nicotinate D-ribonucleoside + hydrogenphosphate in the cytosol. nucleotide phosphatase (EC 2.4.2.1), encoded by (SAG0301_RS113165 or SAG0301_RS113155) or (WP_000173383.1 or deoD [WP_000022113.1]).
- Water + Nicotinate D-ribonucleotide → Nicotinate D-ribonucleoside + hydrogenphosphate in the cytosol. Nicotinate D-Ribonucleotide Phosphohydrolase (EC 3.1.3.-, 3.1.3.5), encoded by SAG0301_RS119295.
- Hydrogen peroxide + proton + Nicotinamide adenine dinucleotide - reduced → 2 Water + Nicotinamide adenine dinucleotide in the cytosol. NADH peroxidase, encoded by (SAG0301_RS116835 or SAG0301_RS116610) or (SAG0301_RS116835 or SAG0301_RS116610).